Vitamins and Cofactor Biosynthesis in an organism or community that the file does not name
Subsystem of SRR9274575.asm1 (Gibbons-Lab/2021_microbiome_course_data), a genome-scale metabolic model of an organism or community that the file does not name. It holds 4 reactions and 1 gene.
The model file names no subsystems; reactions are grouped by the subsystem or pathway that their identifiers have in BiGG, VMH, KEGG or MetaCyc, so a group may be only a fragment of its pathway.

reaction | equation | compartment | EC | gene rule | PMID
Hydroxymethylpyrimidine kinase (CTP) | 4-Amino-5-hydroxymethyl-2-methylpyrimidine + CTP => 4-Amino-2-methyl-5-phosphomethylpyrimidine + CDP + H+ | cytosol | - | k141_14_68 | -
Hydroxymethylpyrimidine kinase (UTP) | 4-Amino-5-hydroxymethyl-2-methylpyrimidine + UTP => 4-Amino-2-methyl-5-phosphomethylpyrimidine + H+ + UDP | cytosol | - | k141_14_68 | -
Hydroxymethylpyrimidine kinase (GTP) | 4-Amino-5-hydroxymethyl-2-methylpyrimidine + GTP => 4-Amino-2-methyl-5-phosphomethylpyrimidine + GDP + H+ | cytosol | - | k141_14_68 | -
Phosphopantothenate-cysteine ligase | D-4'-Phosphopantothenate + CTP + L-Cysteine => N-((R)-4-Phosphopantothenoyl)-L-cysteine + CDP + H+ + Phosphate | cytosol | 6.3.2.5 | - | -